Cardiolipin Biosynthesis CL(10:0/18:1(9Z)/18:1(11Z)/20:0) (SMP0004954, PW005752)

Organism: Saccharomyces cerevisiae
Category: Metabolite Pathway / Metabolic

Reactions
1. Hydrogen Ion + Glycerone phosphate + NADPH => NADP + Glycerol 3-phosphate
2. (2E)-Hexadecenoyl-CoA + Glycerol 3-phosphate => Coenzyme A + 1-palmitoylglycerol 3-phosphate; catalysed by Glycerol-3-phosphate O-acyltransferase (GPT2, SCT1)
3. Palmityl-CoA + 1-palmitoylglycerol 3-phosphate => Coenzyme A + PA(10:0/18:1(9Z)); catalysed by oleoyl-CoA: lysophosphatidate acyltransferase (LOA1, ALE1, TGL4, SLC1, TGL5)
4. Transport: PA(10:0/18:1(9Z)) [Mitochondrial Outer Membrane] => PA(10:0/18:1(9Z)) [Inner Membrane]; transporter: Ups1/Mdm35p heterodimer (UPS1, MDM35)
5. Transport: PA(10:0/18:1(9Z)) [Endoplasmic Reticulum] => PA(10:0/18:1(9Z)) [Mitochondrial Outer Membrane]; transporter: ERMES COMPLEX (MMM1, MDM12, MDM10, MDM34)
6. Cytidine triphosphate + Hydrogen Ion + PA(10:0/18:1(9Z)) => CDP-DG(10:0/18:1(9Z)) + Pyrophosphate; catalysed by Phosphatidate cytidylyltransferase (CDS1, TAM41); EC 2.7.7.41
7. CDP-DG(10:0/18:1(9Z)) + Glycerol 3-phosphate => Cytidine monophosphate + PGP(16:0/16:0) + Hydrogen Ion; catalysed by CDP-diacylglycerol--glycerol-3-phosphate 3-phosphatidyltransferase (PGS1); EC 2.7.8.5
8. Water + PGP(16:0/16:0) => PG(16:0/16:0) + Phosphate; catalysed by Phosphatidylglycerophosphatase GEP4, mitochondrial (GEP4); EC 3.1.3.27
9. PG(16:0/16:0) + CDP-DG(18:1(11Z)/20:0) => Cytidine monophosphate + Hydrogen Ion + CL(10:0/18:1(9Z)/18:1(11Z)/20:0); catalysed by Cardiolipin synthase (CMP-forming) (CRD1); EC 2.7.8.41
10. CL(10:0/18:1(9Z)/18:1(11Z)/20:0) => CL(10:0/18:1(9Z)/18:1(11Z)/20:0) (the change is not specified)
11. CL(10:0/18:1(9Z)/18:1(11Z)/20:0) => 1-MLCL(0:0/16:0/16:0/16:0); catalysed by lipase Cldp1 (CENPK1137D_3078)
12. 1-MLCL(0:0/16:0/16:0/16:0) => 2-MLCL(16:0/16:0/16:0/0:0)
13. 2-MLCL(16:0/16:0/16:0/0:0) => 2-MLCL(16:0/16:0/16:0/0:0) (the change is not specified)
14. 2-MLCL(16:0/16:0/16:0/0:0) => CL(10:0/18:1(9Z)/18:1(11Z)/20:0); catalysed by transacylase Taz1p (CENPK1137D_1833)

Proteins
Glycerol-3-phosphate O-acyltransferase 2 (GPT2, P36148); Glycerol-3-phosphate O-acyltransferase 1 (SCT1, P32784); acyl-CoA:lyso-phospholipid acyltransferase (ALE1, Q08548); Probable 1-acyl-sn-glycerol-3-phosphate acyltransferase (SLC1, P33333); Lipase 4 (TGL4, P36165); Lysophosphatidic acid:oleoyl-CoA acyltransferase 1 (LOA1, Q06508); Lipase 5 (TGL5, Q12043); CDP-diacylglycerol--glycerol-3-phosphate 3-phosphatidyltransferase (PGS1, P25578); Phosphatidate cytidylyltransferase, mitochondrial (TAM41, P53230); Phosphatidylglycerophosphatase GEP4, mitochondrial (GEP4, P38812); Protein UPS1, mitochondrial (UPS1, Q05776); Mitochondrial distribution and morphology protein 34 (MDM34, P53083); Phosphatidate cytidylyltransferase (CDS1, P38221); Mitochondrial distribution and morphology protein 35 (MDM35, O60200); Maintenance of mitochondrial morphology protein 1 (MMM1, P41800); Mitochondrial distribution and morphology protein 10 (MDM10, P18409); Mitochondrial distribution and morphology protein 12 (MDM12, Q92328); Cardiolipin synthase (CMP-forming) (CRD1, Q07560); lipase Cldp1 (CENPK1137D_3078, N1P9W4); transacylase Taz1p (CENPK1137D_1833, N1NWI7)

Metabolites
(2E)-Hexadecenoyl-CoA; 1-MLCL(0:0/16:0/16:0/16:0); 1-palmitoylglycerol 3-phosphate; 2-MLCL(16:0/16:0/16:0/0:0); CDP-DG(10:0/18:1(9Z)); CDP-DG(18:1(11Z)/20:0); CL(10:0/18:1(9Z)/18:1(11Z)/20:0); Coenzyme A; Cytidine monophosphate; Cytidine triphosphate; Glycerol 3-phosphate; Glycerone phosphate; Hydrogen Ion; NADP; NADPH; PA(10:0/18:1(9Z)); PG(16:0/16:0); PGP(16:0/16:0); Palmityl-CoA; Phosphate; Pyrophosphate; Water

Description
The biosynthesis of cardiolipin (CL) begins in the endoplasmic reticulum. Glycerone phosphate interacts with an NADPH resulting in the release of NADP and glycerol 3-phosphate. Glycerol 3-phosphate reacts with glycerol-3-phosphate O-acyltransferase resulting in the release of 1-acyl-sn-glycerol 3-phosphate (lysophosphatidic acid or LysoPA). The resulting compound reacts with an acyl-CoA via lysophosphatidate acyltransferase, resulting in the release of a phosphatidic acid (PA or 1,2-diacyl-sn-glycerol 3-phosphate). Phosphatidic acid is transported to the mitochondrial outer membrane. Once in, it gets transported into the mitochondrial inner membrane. The phosphatidic acid reacts with cytidine triphosphate through a phosphatidate cytidyltransferase resulting in the release of a CDP-diacylglycerol (CDP-DG). The resulting compound reacts with a glycerol 3-phosphate through a CDP-diacylglycerol-glycerol-3-phosphate 3-phosphatidyltransferase resulting in the release of cytidine monophosphate and phosphatidylglycerophosphate (PGP). PGP reacts with phosphatidylglycerophosphatase GEP4 resulting in the release of phosphatidylglycerol (PG). PG reacts with a CDP-DG through a cardiolipin synthase resulting in the release of CL and cytidine monophosphate. Cardiolipin remodelling begins with the removal of an acyl chain to form 1-monolysocardiolipin (1-MLCL) via the lipase Cld1p. This is followed by the enzyme Taz1p transferring an acyl chain from a phospholipid (e.g. phosphatidylcholine) to reform cardiolipin.

References
PMID 8196651, PMID 7961476, PMID 15210723, PMID 7476212, PMID 8789261, PMID 9169874, PMID 11544256, PMID 8196765, PMID 24374639, PMID 7608137, PMID 1332308, PMID 8972579, PMID 8203164